# Tyrosine metabolism - Rhodococcus sp. PBTS 1
KEGG pathway rhu00350
Organism: Rhodococcus sp. PBTS 1 (Prokaryotes > Bacteria > Actinomycetota > Rhodococcus)
The steps and any description are KEGG's general ones. This genome's genes are matched to them by orthology.
Class: Metabolism > Amino acid metabolism

## Reactions
  L-Tyrosine <=> 3-(4-Hydroxyphenyl)pyruvate. L-Tyrosine + 2-Oxoglutarate <=> 3-(4-Hydroxyphenyl)pyruvate + L-Glutamate (R00734, EC 2.6.1.9). Catalysed by histidinol-phosphate aminotransferase: hisC (A3Q40_01922), A3Q40_01127, pat (A3Q40_03608).
  Tyramine => 4-Hydroxyphenylacetaldehyde. Tyramine + H2O + Oxygen <=> 4-Hydroxyphenylacetaldehyde + Ammonia + Hydrogen peroxide (R02382, EC 1.4.3.4). Catalysed by monoamine oxidase: puo (A3Q40_00164).
  3-Fumarylpyruvate => Pyruvate + Fumarate. 3-Fumarylpyruvate + H2O <=> Fumarate + Pyruvate (R01085, EC 3.7.1.5). Catalysed by acylpyruvate hydrolase: A3Q40_02704.
  4-Hydroxyphenylacetate => 3,4-Dihydroxyphenylacetate. 4-Hydroxyphenylacetate + Oxygen + NADH + H+ <=> 3,4-Dihydroxyphenylacetate + NAD+ + H2O (R02698, EC 1.14.14.9). Catalysed by 4-hydroxyphenylacetate 3-monooxygenase: nphA1 (A3Q40_03004).
  2,4-Dihydroxyhept-2-enedioate => Succinate semialdehyde. Succinate semialdehyde + Pyruvate <=> 2,4-Dihydroxyhept-2-enedioate (R01647, EC 4.1.2.52). Catalysed by 4-hydroxy-2-oxoheptanedioate aldolase: garL (A3Q40_00695).
  Succinate semialdehyde => Succinate. Succinate semialdehyde + NAD+ + H2O <=> Succinate + NADH + H+ (R00713, EC 1.2.1.16). Catalysed by succinate-semialdehyde dehydrogenase / glutarate-semialdehyde dehydrogenase: gabD2_2 (A3Q40_03701), gabD1 (A3Q40_03310), sad (A3Q40_02638).
  Succinate semialdehyde => Succinate. Succinate semialdehyde + NADP+ + H2O <=> Succinate + NADPH + H+ (R00714, EC 1.2.1.16, 1.2.1.79). Catalysed by succinate-semialdehyde dehydrogenase / glutarate-semialdehyde dehydrogenase: gabD2_2, gabD1, sad.
  Dopamine => 3,4-Dihydroxyphenylacetaldehyde. Dopamine + H2O + Oxygen <=> 3,4-Dihydroxyphenylacetaldehyde + Ammonia + Hydrogen peroxide (R04300, EC 1.4.3.4). Catalysed by monoamine oxidase: puo.
  3-Methoxytyramine => 3-Methoxy-4-hydroxyphenylacetaldehyde. 3-Methoxytyramine + H2O + Oxygen <=> 3-Methoxy-4-hydroxyphenylacetaldehyde + Hydrogen peroxide + Ammonia (R04890, EC 1.4.3.4). Catalysed by monoamine oxidase: puo.
  L-Noradrenaline => 3,4-Dihydroxymandelaldehyde. L-Noradrenaline + H2O + Oxygen <=> 3,4-Dihydroxymandelaldehyde + Ammonia + Hydrogen peroxide (R02532, EC 1.4.3.4). Catalysed by monoamine oxidase: puo.
  L-Normetanephrine => 3-Methoxy-4-hydroxyphenylglycolaldehyde. L-Normetanephrine + H2O + Oxygen <=> 3-Methoxy-4-hydroxyphenylglycolaldehyde + Ammonia + Hydrogen peroxide (R04893, EC 1.4.3.4). Catalysed by monoamine oxidase: puo.
  L-Adrenaline => 3,4-Dihydroxymandelaldehyde. L-Adrenaline + H2O + Oxygen <=> 3,4-Dihydroxymandelaldehyde + Methylamine + Hydrogen peroxide (R02919, EC 1.4.3.4). Catalysed by monoamine oxidase: puo.
  L-Metanephrine => 3-Methoxy-4-hydroxyphenylglycolaldehyde. L-Metanephrine + H2O + Oxygen <=> 3-Methoxy-4-hydroxyphenylglycolaldehyde + Hydrogen peroxide + Methylamine (R04894, EC 1.4.3.4). Catalysed by monoamine oxidase: puo.
  3-Hydroxyphenylacetate => 3,4-Dihydroxyphenylacetate. 3-Hydroxyphenylacetate + Oxygen + NADH + H+ <=> 3,4-Dihydroxyphenylacetate + NAD+ + H2O (R03299, EC 1.14.14.9). Catalysed by 4-hydroxyphenylacetate 3-monooxygenase: nphA1.
